One subsystem of Model Exported from COBRA Toolbox (emilpaulitz/PCM), a genome-scale metabolic model of an organism or community that the file does not name: 11 reactions and 19 genes.

reaction | equation | compartment | EC | gene rule | PMID
enzyme N6-(dihydrolipoyl)lysine:NAD+ oxidoreductase | NAD+ + Enzyme N6-(dihydrolipoyl)lysine ⇌ NADH + H+, proton + Enzyme N6-(lipoyl)lysine | chloroplast | 1.8.1.4 | At1g11860 and At1g48030 and At2g35370 and At4g33010 | -
pyruvate:pyruvate acetaldehydetransferase (decarboxylating); | 2 Pyruvate + H+, proton → CO2, carbon dioxide + 2-Acetolactate | chloroplast | 2.2.1.6 | - | -
acetyl adenylate:CoA acetyltransferase | CoA + Acetyl adenylate ⇌ Adenosine 5-monophosphate + [FA0705] CoA 2:0 [Acetyl coenzyme A] + 2 H+, proton | chloroplast | 6.2.1.1 | AXG93_1793s1250 | -
acetyl-CoA:3-methyl-2-oxobutanoate C-acetyltransferase (thioester-hydrolysing, carboxymethyl-forming); | H2O, water + [FA0705] CoA 2:0 [Acetyl coenzyme A] + 3-Methyl-2-oxobutanoate → CoA + H+, proton + alpha-Isopropylmalate | chloroplast | 2.3.3.13 | AXG93_1200s1730 | -
ATP:acetate adenylyltransferase | Adenosine 5-triphosphate + Acetate + 2 H+, proton ⇌ Diphosphate, Pyrophosphate + Acetyl adenylate | chloroplast | 6.2.1.1 | AXG93_1793s1250 | -
NTP:pyruvate O2-phosphotransferase | Phosphoenolpyruvate + 2 H+, proton + NDP → Pyruvate + Nucleoside triphosphate | chloroplast | 2.7.1.40 | (At1g32440 and At3g22960) or (At3g22960 and At5g52920) | -
ATP:pyruvate,water phosphotransferase | H2O, water + Adenosine 5-triphosphate + Pyruvate → Orthophosphate + Adenosine 5-monophosphate + Phosphoenolpyruvate + 2 H+, proton | chloroplast | 2.7.9.2 | GRMZM2G412611_T01.CDS | -
(R)-S-Lactoylglutathione methylglyoxal-lyase (isomerizing) | (R)-S-Lactoylglutathione ⇌ Glutathione + H+, proton + Methylglyoxal | chloroplast | 4.4.1.5 | AXG93_939s1370 or lcl_LVLJ01003379.1_prot_OAE21627.1_17729 | -
(S)-lactate:NAD+ oxidoreductase | NAD+ + (S)-Lactate ⇌ NADH + Pyruvate + 2 H+, proton | chloroplast | 1.1.1.27 | Potri.003G111200 or Potri.001G122400 | -
pyruvate:carbon-dioxide ligase (ADP-forming) | Adenosine 5-triphosphate + Pyruvate + Bicarbonate → Adenosine 5-diphosphate + Orthophosphate + Oxaloacetate + H+, proton | chloroplast | 6.4.1.1 | Potri.010G183200 or Potri.008G074100 | -
2-(alpha-Hydroxyethyl)thiamine diphosphate:lipoamide | 2-(alpha-Hydroxyethyl)thiamine diphosphate + Enzyme N6-(lipoyl)lysine ⇌ ThPP, Thiamine pyrophosphate + (R)-N6-(S8-acetyldihydrolipoyl)-L-lysine residue | chloroplast | 1.2.4.1 | AXG93_1052s1020 or AXG93_1112s1030 or lcl_LVLJ01002657.1_prot_OAE24279.1_147 | -

Genes: AXG93_1793s1250, AXG93_1200s1730, At1g32440, At3g22960, At5g52920, AXG93_1052s1020, AXG93_1112s1030, lcl_LVLJ01002657.1_prot_OAE24279.1_147, At1g11860, At1g48030, At2g35370, At4g33010, AXG93_939s1370, lcl_LVLJ01003379.1_prot_OAE21627.1_17729, GRMZM2G412611_T01.CDS, Potri.010G183200, Potri.008G074100, Potri.003G111200, Potri.001G122400

Subsystem: Pyruvate metabolism